Cardiolipin Biosynthesis CL(12:0/15:0/15:0/15:0) (PW191989)

Organism: Homo sapiens
Category: Metabolic

Description
Cardiolipin (CL) is an important component of the inner mitochondrial membrane where it constitutes about 20% of the total lipid composition. It is essential for the optimal function of numerous enzymes that are involved in mitochondrial energy metabolism (Wikipedia). Cardiolipin biosynthesis occurs mainly in the mitochondria, but there also exists an alternative synthesis route for CDP-diacylglycerol that takes place in the endoplasmic reticulum. This second route may supplement this pathway. All membrane-localized enzymes are coloured dark green in the image. First, dihydroxyacetone phosphate (or glycerone phosphate) from glycolysis is used by the cytosolic enzyme glycerol-3-phosphate dehydrogenase [NAD(+)] to synthesize sn-glycerol 3-phosphate. Second, the mitochondrial outer membrane enzyme glycerol-3-phosphate acyltransferase esterifies an acyl-group to the sn-1 position of sn-glycerol 3-phosphate to form 1-acyl-sn-glycerol 3-phosphate (lysophosphatidic acid or LPA). Third, the enzyme 1-acyl-sn-glycerol-3-phosphate acyltransferase converts LPA into phosphatidic acid (PA or 1,2-diacyl-sn-glycerol 3-phosphate) by esterifying an acyl-group to the sn-2 position of the glycerol backbone. PA is then transferred to the inner mitochondrial membrane to continue cardiolipin synthesis. Fourth, magnesium-dependent phosphatidate cytidylyltransferase catalyzes the conversion of PA into CDP-diacylglycerol. Fifth, CDP-diacylglycerol--glycerol-3-phosphate 3-phosphatidyltransferase synthesizes phosphatidylglycerophosphate (PGP). Sixth, phosphatidylglycerophosphatase and protein-tyrosine phosphatase dephosphorylates PGP to form phosphatidylglycerol (PG). Last, cardiolipin synthase catalyzes the synthesis of cardiolipin by transferring a phosphatidyl group from a second CDP-diacylglycerol to PG. It requires a divalent metal cation cofactor.

Reactions among these elements
1. Dihydroxyacetone phosphate + NADH => Glycerol 3-phosphate + NAD; catalyst: Glycerol-3-phosphate dehydrogenase [NAD(+)], cytoplasmic (GPD1)
2. Lauroyl-CoA + Glycerol 3-phosphate => Coenzyme A + LysoPA(12:0/0:0); catalyst: Glycerol-3-phosphate acyltransferase (GPAM), glycerol-3-phosphate acyltransferase

Proteins
Glycerol-3-phosphate dehydrogenase [NAD(+)], cytoplasmic (GPD1, P21695); 1-Acyl-sn-glycerol-3-phosphate acyltransferase epsilon (AGPAT5, Q9NUQ2); Phosphatidate cytidylyltransferase 2 (CDS2, O95674); CDP-diacylglycerol--glycerol-3-phosphate 3-phosphatidyltransferase, mitochondrial (PGS1, Q32NB8); Phosphatidylglycerophosphatase and protein-tyrosine phosphatase 1 (PTPMT1, Q8WUK0); Cardiolipin synthase (CRLS1, Q9UJA2); Glycerol-3-phosphate acyltransferase

Genes in the diagram
GPAM

Metabolites
CDP-DG(12:0/15:0); CDP-DG(15:0/15:0); Coenzyme A; Cytidine monophosphate; Cytidine triphosphate; Dihydroxyacetone phosphate; Glycerol 3-phosphate; Hydrogen Ion; Lauroyl-CoA; LysoPA(12:0/0:0); NAD; NADH; PA(12:0/15:0); Pentadecanoyl-CoA; PG(16:0/16:0); PGP(12:0/15:0); Phosphate; Pyrophosphate; Water

References
PMID 16678169, PMID 21173190, PMID 22409430, PMID 16460752